One subsystem of Path2Models BMID000000140694, a genome-scale metabolic model of Gemmatimonas aurantiaca (strain T-27 / DSM 14586 / JCM 11422 / NBRC 100505): 1 reaction and 2 genes.
The model assigns no subsystems; reactions are grouped by the KEGG pathway of their KEGG reaction, so a group may be only a fragment of its pathway. Arrows are two-way because the pipeline did not curate directions.

1. dTDPglucose 4,6-hydro-lyase, EC 4.2.1.46
   H2O + dTDP-4-dehydro-6-deoxy-alpha-D-glucose <-> dTDP-alpha-D-glucose  (intracellular)
   Genes: GAU_0589 or MetaCyc_GI3W_591_MONOMER

Subsystem: Biosynthesis of vancomycin group antibiotics